De Novo Triacylglycerol Biosynthesis TG(22:0/22:0/i-19:0) (SMP0106184, PW107225)

Organism: Rattus norvegicus
Category: Metabolic

Reactions:
1. NADH + Dihydroxyacetone phosphate + Hydrogen Ion => NAD + Glycerol 3-phosphate; catalysed by Glycerol-3-phosphate dehydrogenase [NAD(+)], cytoplasmic (Gpd1l)
2. Docosanoyl-CoA + Glycerol 3-phosphate => Coenzyme A + LPA(22:0/0:0); catalysed by Glycerol-3-phosphate acyltransferase 2, mitochondrial (Gpat2)
3. Transport: LPA(22:0/0:0) [Mitochondrial Outer Membrane] => LPA(22:0/0:0) [Endoplasmic Reticulum Membrane]
4. Docosanoyl-CoA + LPA(22:0/0:0) => Coenzyme A + PA(22:0/22:0); catalysed by 1-acylglycerol-3-phosphate O-acyltransferase 1
5. PA(22:0/22:0) + Water => DG(22:0/22:0/0:0) + Phosphate; catalysed by Lipin 2
6. Isononadecanoyl-CoA + DG(22:0/22:0/0:0) => Coenzyme A + TG(22:0/22:0/i-19:0); catalysed by Diacylglycerol O-acyltransferase (Dgat1)

Linked pathways:
Glycolysis via Dihydroxyacetone phosphate

Proteins:
Glycerol-3-phosphate dehydrogenase [NAD(+)] (Gpd1l, D3ZAP9); Glycerol-3-phosphate acyltransferase 2, mitochondrial (Gpat2, D3ZI76); 1-acylglycerol-3-phosphate O-acyltransferase 1; Lipin 2; Diacylglycerol O-acyltransferase 1 (Dgat1, Q9ERM3)

Metabolites:
Coenzyme A; DG(22:0/22:0/0:0); Dihydroxyacetone phosphate; Docosanoyl-CoA; Glycerol 3-phosphate; Hydrogen Ion; Isononadecanoyl-CoA; LPA(22:0/0:0); NAD; NADH; PA(22:0/22:0); Phosphate; TG(22:0/22:0/i-19:0); Water

Description:
A triglyceride (TG, triacylglycerol, TAG, or triacylglyceride) is an ester derived from glycerol and three fatty acids. Triglycerides are the main constituents of body fat in humans and other animals, as well as vegetable fat. They are also present in the blood to enable the bidirectional transference of adipose fat and blood glucose from the liver, and are a major component of human skin oils (Wikipedia). De novo biosynthesis of triglycerides is also known as the phosphatidic acid pathway, and it is mainly associated with the liver and adipose tissue. All membrane-localized enzymes are coloured dark green in the image. First, dihydroxyacetone phosphate (or glycerone phosphate) from glycolysis is used by the cytosolic enzyme glycerol-3-phosphate dehydrogenase [NAD(+)] to synthesize sn-glycerol 3-phosphate. Second, the mitochondrial outer membrane enzyme glycerol-3-phosphate acyltransferase esterifies an acyl-group to the sn-1 position of sn-glycerol 3-phosphate to form 1-acyl-sn-glycerol 3-phosphate (lysophosphatidic acid or LPA). The next three steps are localized to the endoplasmic reticulum membrane. The enzyme 1-acyl-sn-glycerol-3-phosphate acyltransferase converts LPA into phosphatidic acid (1,2-diacyl-sn-glycerol 3-phosphate) by esterifying an acyl-group to the sn-2 position of the glycerol backbone. Next, magnesium-dependent phosphatidate phosphatase catalyzes the conversion of phosphatidic acid into diacylglycerol. Last, the enzyme diacylglycerol O-acyltransferase synthesizes triacylglycerol from diacylglycerol and a fatty acyl-CoA.